Purine synthesis in Mycobacterium abscessus M159
Subsystem of AGORA2 Mycobacterium abscessus M159, a genome-scale metabolic model of Mycobacterium abscessus M159, version 2.01. It holds 12 reactions and 17 genes.
Reactions are grouped by the subsystem they have in other AGORA2 strains.

- N6-(1,2-Dicarboxyethyl)-AMP <=> AMP + Fumarate in the cytoplasm. adenylsuccinate lyase (EC 4.3.2.2), encoded by UUI_RS0105600. Rhea 16856; KEGG R01083; MetaNetX MNXR95493.
- (S)-2-[5-Amino-1-(5-phospho-D-ribosyl)imidazole-4-carboxamido]succinate <=> 5-Amino-1-(5-Phospho-D-ribosyl)imidazole-4-carboxamide + Fumarate in the cytoplasm. adenylosuccinate lyase (EC 4.3.2.2), encoded by UUI_RS0105600. MetaNetX MNXR95494.
- 10-Formyltetrahydrofolate + 5-Amino-1-(5-Phospho-D-ribosyl)imidazole-4-carboxamide <=> 5-Formamido-1-(5-phospho-D-ribosyl)imidazole-4-carboxamide + 5,6,7,8-Tetrahydrofolate in the cytoplasm. Phosphoribosylaminoimidazolecarboxamide Formyltransferase (EC 2.1.2.3), encoded by 1162285.3.3088_12.peg. Rhea 22195; KEGG R04560; MetaNetX MNXR95639.
- H2O + IMP <=> 5-Formamido-1-(5-phospho-D-ribosyl)imidazole-4-carboxamide in the cytoplasm. IMP Cyclohydrolase (EC 2.1.2.3, 3.5.4.10), encoded by 1162285.3.3088_12.peg. Rhea 18448; KEGG R01127; MetaNetX MNXR100783.
- L-glutamine + H2O + 5-Phospho-alpha-D-ribose 1-diphosphate => L-glutamate + Diphosphate + 5-Phospho-beta-D-ribosylamine in the cytoplasm. Glutamine Phosphoribosyldiphosphate Amidotransferase (EC 2.4.2.14), encoded by 1162285.3.1092.peg. Rhea 14908; KEGG R01072; MetaNetX MNXR100287.
- ATP + Glycine + 5-Phospho-beta-D-ribosylamine => ADP + N1-(5-Phospho-D-ribosyl)glycinamide + H+ + phosphate in the cytoplasm. phosphoribosylglycinamide synthetase (EC 6.3.4.13), encoded by 1162285.3.1121.peg. MetaNetX MNXR69784.
- 10-Formyltetrahydrofolate + N1-(5-Phospho-D-ribosyl)glycinamide => N2-Formyl-N1-(5-phospho-D-ribosyl)glycinamide + H+ + 5,6,7,8-Tetrahydrofolate in the cytoplasm. phosphoribosylglycinamide formyltransferase, irreversible (EC 2.1.2.2), encoded by 1162285.3.1386_4.peg or 1162285.3.2642_3.peg or 1162285.3.3089_3.peg or 1162285.3.95_4.peg. MetaNetX MNXR2551.
- ATP + N2-Formyl-N1-(5-phospho-D-ribosyl)glycinamide + L-glutamine + H2O => ADP + 2-(Formamido)-N1-(5-phospho-D-ribosyl)acetamidine + L-glutamate + H+ + phosphate in the cytoplasm. Phosphoribosylformylglycinamidine Synthase (EC 6.3.5.3), encoded by 1162285.3.1098_5.peg or 1162285.3.1105_6.peg or 1162285.3.1106_7.peg. MetaNetX MNXR103165.
- ATP + 2-(Formamido)-N1-(5-phospho-D-ribosyl)acetamidine => ADP + 5-amino-1-(5-phospho-D-ribosyl)imidazole + 2 H+ + phosphate in the cytoplasm. phosphoribosylaminoimidazole synthase (EC 6.3.3.1), encoded by 1162285.3.1077_8.peg. MetaNetX MNXR103157.
- 5-amino-1-(5-phospho-D-ribosyl)imidazole + ATP + Bicarbonate => 5-amino-1-(5-phospho-D-ribosyl)imidazole-4-carboxylate + ADP + H+ + phosphate in the cytoplasm. Phosphoribosylaminoimidazole carboxylase (EC 4.1.1.21), encoded by 1162285.3.3201_9.peg or 1162285.3.3202_22.peg. MetaNetX MNXR79878.
- 5-amino-1-(5-phospho-D-ribosyl)imidazole-4-carboxylate + L-aspartate + ATP => (S)-2-[5-Amino-1-(5-phospho-D-ribosyl)imidazole-4-carboxamido]succinate + ADP + H+ + phosphate in the cytoplasm. phosphoribosylaminoimidazolesuccinocarboxamide synthase (EC 6.3.2.6), encoded by 1162285.3.1114_10.peg. MetaNetX MNXR103158.
- ATP + Formate + N1-(5-Phospho-D-ribosyl)glycinamide => ADP + N2-Formyl-N1-(5-phospho-D-ribosyl)glycinamide + H+ + phosphate in the cytoplasm. GAR transformylase-T (EC 2.1.2.-), encoded by UUI_RS0100480 or UUI_RS0106950. MetaNetX MNXR2552.

Genes: UUI_RS0105600, 1162285.3.3088_12.peg, 1162285.3.3201_9.peg, 1162285.3.3202_22.peg, 1162285.3.1386_4.peg, 1162285.3.2642_3.peg, 1162285.3.3089_3.peg, 1162285.3.95_4.peg, UUI_RS0100480, UUI_RS0106950, 1162285.3.1092.peg, 1162285.3.1121.peg, 1162285.3.1077_8.peg, 1162285.3.1114_10.peg, 1162285.3.1098_5.peg, 1162285.3.1105_6.peg, 1162285.3.1106_7.peg